akk_GCF_023516715.1 (Zhangjyfree/fast-mic-manuscript): NAD de novo biosynthesis I (from aspartate)
Organism: an organism or community that the file does not name
9 reactions and 4 genes.

reaction | equation | compartment | EC | gene rule | PMID
ATP:nicotinamide-nucleotide adenylyltransferase | ATP + Nicotinamide ribonucleotide <-> PPi + NAD | cytosol | 2.7.7.18 | - | -
L-Aspartic acid:oxygen oxidoreductase (deaminating) | H2O + O2 + L-Aspartate -> H2O2 + NH3 + Oxaloacetate | cytosol | 1.4.3.16 | NZ_JAMGSI010000002_1_191 | -
L-aspartate:oxygen oxidoreductase | O2 + L-Aspartate -> H+ + H2O2 + Iminoaspartate | cytosol | 1.4.3.16 | NZ_JAMGSI010000002_1_191 | -
glycerone phosphate:iminosuccinate alkyltransferase (cyclizing) | Iminoaspartate + Glycerone-phosphate -> 2 H2O + Phosphate + Quinolinate | cytosol | 2.5.1.72 | NZ_JAMGSI010000001_1_1174 | -
Nicotinate-nucleotide:pyrophosphate phosphoribosyltransferase (carboxylating) | H+ + PRPP + Quinolinate -> PPi + CO2 + Nicotinate ribonucleotide | cytosol | 2.4.2.19 | NZ_JAMGSI010000002_1_34 | -
ATP:nicotinamide-nucleotide adenylyltransferase | ATP + Nicotinate ribonucleotide <-> PPi + Deamido-NAD | cytosol | 2.7.7.18 | - | -
deamido-NAD+:ammonia ligase (AMP-forming) | NH3 + ATP + Deamido-NAD -> PPi + 2 H+ + NAD + AMP | cytosol | 6.3.5.1 | NZ_JAMGSI010000002_1_748 | -
Deamido-NAD+:L-glutamine amido-ligase (AMP-forming) | H2O + ATP + Deamido-NAD + L-Glutamine -> PPi + 2 H+ + NAD + AMP + L-Glutamate | cytosol | 6.3.5.1 | NZ_JAMGSI010000002_1_748 | -
L-aspartate : fumarate oxidoreductase (deaminating) | L-Aspartate + Fumarate -> H+ + Succinate + Iminoaspartate | cytosol | 1.4.3.16 | NZ_JAMGSI010000002_1_191 | -

Genes: NZ_JAMGSI010000002_1_748, NZ_JAMGSI010000002_1_191, NZ_JAMGSI010000002_1_34, NZ_JAMGSI010000001_1_1174